Xylene degradation in Salmonella enterica subsp. enterica serovar Typhimurium str. T000240
Subsystem of Path2Models BMID000000141853, a genome-scale metabolic model of Salmonella enterica subsp. enterica serovar Typhimurium str. T000240. It holds 4 reactions and 5 genes.
The model assigns no subsystems; reactions are grouped by the KEGG pathway of their KEGG reaction, so a group may be only a fragment of its pathway. Arrows are two-way because the pipeline did not curate directions.

1. acetaldehyde:NAD+ oxidoreductase (CoA-acetylating) (MNXR353_i), EC 1.2.1.10
   H(+) + NADH(2-) + acetyl-CoA(4-) <-> CoA + acetaldehyde + NAD(+)  (intracellular)
   Genes: STMDT12_C17710 or STMDT12_C24820 or MetaCyc_GH9O_1491_MONOMER

2. propanal:NAD+ oxidoreductase (CoA-acylating) (MNXR3606_i), EC 1.2.1.10, 1.2.1.27
   H(+) + NADH(2-) + propionyl-CoA(4-) <-> CoA + NAD(+) + propanal  (intracellular)
   Genes: STMDT12_C20730

3. R05298 (MNXR2998_i), EC 4.1.3.-, 4.1.3.39
   pyruvate + propanal <-> 4-hydroxy-2-oxohexanoate  (intracellular)

4. R05297 (MNXR55808_i), EC 4.2.1.132, 4.2.1.80
   2-Hydroxy-cis-hex-2,4-dienoate + H2O <-> 4-hydroxy-2-oxohexanoate  (intracellular)
   Genes: MetaCyc_GH9O_2444_MONOMER

Genes: STMDT12_C17710, STMDT12_C24820, MetaCyc_GH9O_1491_MONOMER, STMDT12_C20730, MetaCyc_GH9O_2444_MONOMER